# Cardiolipin Biosynthesis CL(a-13:0/14:0/22:0/25:0) (SMP0309408)

Organism: Mus musculus
Category: Metabolite Pathway / Metabolic

## Summary
Cardiolipin (CL) is an important component of the inner mitochondrial membrane where it constitutes about 20% of the total lipid composition. It is essential for the optimal function of numerous enzymes that are involved in mitochondrial energy metabolism (Wikipedia). Cardiolipin biosynthesis occurs mainly in the mitochondria, but there also exists an alternative synthesis route for CDP-diacylglycerol that takes place in the endoplasmic reticulum. This second route may supplement this pathway. All membrane-localized enzymes are coloured dark green in the image. First, dihydroxyacetone phosphate (or glycerone phosphate) from glycolysis is used by the cytosolic enzyme glycerol-3-phosphate dehydrogenase [NAD(+)] to synthesize sn-glycerol 3-phosphate. Second, the mitochondrial outer membrane enzyme glycerol-3-phosphate acyltransferase esterifies an acyl-group to the sn-1 position of sn-glycerol 3-phosphate to form 1-acyl-sn-glycerol 3-phosphate (lysophosphatidic acid or LPA). Third, the enzyme 1-acyl-sn-glycerol-3-phosphate acyltransferase converts LPA into phosphatidic acid (PA or 1,2-diacyl-sn-glycerol 3-phosphate) by esterifying an acyl-group to the sn-2 position of the glycerol backbone. PA is then transferred to the inner mitochondrial membrane to continue cardiolipin synthesis. Fourth, magnesium-dependent phosphatidate cytidylyltransferase catalyzes the conversion of PA into CDP-diacylglycerol. Fifth, CDP-diacylglycerol--glycerol-3-phosphate 3-phosphatidyltransferase synthesizes phosphatidylglycerophosphate (PGP). Sixth, phosphatidylglycerophosphatase and protein-tyrosine phosphatase dephosphorylates PGP to form phosphatidylglycerol (PG). Last, cardiolipin synthase catalyzes the synthesis of cardiolipin by transferring a phosphatidyl group from a second CDP-diacylglycerol to PG. It requires a divalent metal cation cofactor.

## References
PMID 3027100, PMID 3755721, PMID 3015943, PMID 1721057, PMID 16682971, PMID 16141072